CL_bin_20_pep (JianfengLiu1/Biohydrogen_GEMs_iMeta): Nitrogen metabolism
Organism: an organism or community that the file does not name
3 reactions and 1 gene.
The model file names no subsystems; reactions are grouped by the subsystem or pathway that their identifiers have in BiGG, VMH, KEGG or MetaCyc, so a group may be only a fragment of its pathway.

1. Nitrate reductase (Ubiquinol-8) (NO3R1bpp)
   Nitrate [periplasm] + Ubiquinol-8 [cytosol] → H2O [periplasm] + Nitrite [periplasm] + Ubiquinone-8 [cytosol]
   Rhea 29123, 29124; MetaNetX MNXR101987

2. Nitrite Reductase (Ubiquinole-8, periplasm) (NTRIR3pp)
   2 H+ [periplasm] + Nitrite [periplasm] + 3 Ubiquinol-8 [cytosol] → 2 H2O [periplasm] + Ammonium [periplasm] + 3 Ubiquinone-8 [cytosol]
   Rhea 29155, 29156; MetaNetX MNXR102064

3. Nitrite Reductase (NADPH) (NTRIR2y), EC 1.7.1.4
   5 H+ + 3 NADPH + Nitrite → 2 H2O + 3 NADP+ + Ammonium  (cytosol)
   Genes: CL_bin_20_GM001257
   Rhea 24632, 24633; KEGG R00789; MetaNetX MNXR102063